Transport in an organism or community that the file does not name
Subsystem of FNEB6-bin-4 (celawson87/reverseEcology), a genome-scale metabolic model of an organism or community that the file does not name. It holds 5 reactions and 15 genes.
The model file names no subsystems; reactions are grouped by the subsystem or pathway that their identifiers have in BiGG, VMH, KEGG or MetaCyc, so a group may be only a fragment of its pathway.

- 2 H+ [cytosol] + H2 [cytosol] + Ubiquinone-8 [cytosol] => 2 H+ [extracellular] + Ubiquinol-8 [cytosol]. hydrogenase (ubiquinone-8: 2 protons) (EC 1.18.99.1), encoded by FNEB6-bin-4_CDS_3461.
- NADH [cytosol] + NADP [cytosol] + 2 H+ [extracellular] <=> NAD [cytosol] + NADPH [cytosol] + 2 H+ [cytosol]. NAD(P) transhydrogenase (EC 1.6.1.1), encoded by FNEB6-bin-4_CDS_3269 and (FNEB6-bin-4_CDS_3268 or FNEB6-bin-4_CDS_3267).
- 0.5 O2 [cytosol] + 2.5 H+ [cytosol] + Ubiquinol-8 [cytosol] => H2O [cytosol] + 2.5 H+ [extracellular] + Ubiquinone-8 [cytosol]. cytochrome oxidase bo3 (ubiquinol-8: 2.5 protons), encoded by (FNEB6-bin-4_CDS_3460 and FNEB6-bin-4_CDS_3461) or FNEB6-bin-4_CDS_4943 or ((FNEB6-bin-4_CDS_3887 or FNEB6-bin-4_CDS_4951 or FNEB6-bin-4_CDS_4952) and FNEB6-bin-4_CDS_3886) or (FNEB6-bin-4_CDS_3458 and FNEB6-bin-4_CDS_3459).
- 0.5 O2 [cytosol] + 2 H+ [cytosol] + Menaquinol 8 [cytosol] => H2O [cytosol] + 2 H+ [extracellular] + Menaquinone 8 [cytosol]. cytochrome oxidase bd (menaquinol-8: 2 protons), encoded by (FNEB6-bin-4_CDS_3887 or FNEB6-bin-4_CDS_4952 or FNEB6-bin-4_CDS_4951) or FNEB6-bin-4_CDS_3461 or FNEB6-bin-4_CDS_3886 or FNEB6-bin-4_CDS_3460 or FNEB6-bin-4_CDS_4943.
- 0.5 O2 [cytosol] + 6 H+ [cytosol] + 2 Cytochrome c2+ [cytosol] <=> H2O [cytosol] + 4 H+ [extracellular] + 2 Cytochrome c3+ [cytosol]. cytochrome-c oxidase (H+/e- = 2) (EC 1.9.3.1), encoded by FNEB6-bin-4_CDS_5160 and FNEB6-bin-4_CDS_3884 and FNEB6-bin-4_CDS_5159.

Genes: FNEB6-bin-4_CDS_3461, FNEB6-bin-4_CDS_3269, FNEB6-bin-4_CDS_3268, FNEB6-bin-4_CDS_3267, FNEB6-bin-4_CDS_3460, FNEB6-bin-4_CDS_4943, FNEB6-bin-4_CDS_3887, FNEB6-bin-4_CDS_4951, FNEB6-bin-4_CDS_4952, FNEB6-bin-4_CDS_3886, FNEB6-bin-4_CDS_3458, FNEB6-bin-4_CDS_3459, FNEB6-bin-4_CDS_5160, FNEB6-bin-4_CDS_3884, FNEB6-bin-4_CDS_5159